515619.6 (emmamglass/Bacterial_Pathogens_GENRE_Database): Butanoate metabolism
Organism: Agathobacter rectalis ATCC 33656
5 reactions and 3 genes.
The model file names no subsystems; reactions are grouped by the subsystem or pathway that their identifiers have in BiGG, VMH, KEGG or MetaCyc, so a group may be only a fragment of its pathway.
Gene identifiers with a prefix, such as arf:AR1Y2_2497, appear to be sequence matches in KEGG and can belong to other species.

reaction | equation | compartment | EC | gene rule | PMID
rxn02527 | Butanal + NADH + H+ <-> n-Butanol + NAD | cytosol | 1.1.1.- | arf:AR1Y2_2497 | -
ENZRXN-201-RXN | NADPH + H+ + Butanal <-> NADP + n-Butanol | cytosol | 1.1.1.- | arf:AR1Y2_2497 | -
(S,S)-Butane-2,3-diol:NAD+ oxidoreductase | (S,S)-2,3-Butanediol + NAD <-> NADH + H+ + ACTN | cytosol | 1.1.1.76 | tvu:AB849_000390 | -
Acetoin:NAD+ oxidoreductase | ACTN + NAD <-> DTYL + NADH + H+ | cytosol | 1.1.1.-, 1.1.1.304, 1.1.1.5 | tvu:AB849_000390 | -
Butanoyl-Coa:Phosphate Butanoyltransferase | Phosphate + Butyryl-CoA <-> Butanoylphosphate + CoA | cytosol | 2.3.1.19 | ddf:DEFDS_1240 | -

Genes: arf:AR1Y2_2497, tvu:AB849_000390, ddf:DEFDS_1240